Glycine and Serine Metabolism in an organism or community that the file does not name
Subsystem of GCF_020709535.1 (pascalaldo/bigg_models_data), a genome-scale metabolic model of an organism or community that the file does not name. It holds 11 reactions and 17 genes.
The model file names no subsystems; reactions are grouped by the subsystem or pathway that their identifiers have in BiGG, VMH, KEGG or MetaCyc, so a group may be only a fragment of its pathway.

1. 4-hydroxy-L-threonine aldolase
   4-Hydroxy-L-threonine ⇌ Glycolaldehyde + Glycine  (cytosol)

2. Alanine glyoxylate aminotransferase  irreversible, EC 2.6.1.44
   L-Alanine + Glyoxylate ⇌ Glycine + Pyruvate  (cytosol)
   Genes: CLOINNGCF_020709535_05355

3. Glycine hydroxymethyltransferase, reversible, EC 2.1.2.1
   L-Serine + 5,6,7,8-Tetrahydrofolate ⇌ Glycine + H2O + 5,10-Methylenetetrahydrofolate  (cytosol)
   Genes: CLOINNGCF_020709535_09855

4. D-serine dehydrogenase
   NADP+ + D-Serine ⇌ 2-Aminomalonate semialdehyde + H+ + NADPH  (cytosol)
   Genes: CLOINNGCF_020709535_11725

5. L-serine dehydrogenase, EC 1.1.1.276
   NADP+ + L-Serine ⇌ 2-Aminomalonate semialdehyde + H+ + NADPH  (cytosol)
   Genes: CLOINNGCF_020709535_11725

6. Glycerate kinase, EC 2.7.1.165, 2.7.1.31
   ATP + (R)-Glycerate → D-Glycerate 2-phosphate + ADP + H+  (cytosol)
   Genes: CLOINNGCF_020709535_01670

7. Homoserine dehydrogenase  NADH   irreversible, EC 1.1.1.3
   L-Aspartate 4-semialdehyde + H+ + NADH → L-Homoserine + NAD+  (cytosol)
   Genes: CLOINNGCF_020709535_10455

8. Phosphoglycerate dehydrogenase, EC 1.1.1.95
   3-Phospho-D-glycerate + NAD+ → 3-Phosphohydroxypyruvate + H+ + NADH  (cytosol)
   Genes: CLOINNGCF_020709535_02675 or CLOINNGCF_020709535_05105 or CLOINNGCF_020709535_07535 or CLOINNGCF_020709535_15150 or CLOINNGCF_020709535_16900 or CLOINNGCF_020709535_18420 or (CLOINNGCF_020709535_07535 and CLOINNGCF_020709535_12860)

9. Phosphoserine transaminase, EC 2.6.1.52
   3-Phosphohydroxypyruvate + L-Glutamate → 2-Oxoglutarate + O-Phospho-L-serine  (cytosol)
   Genes: CLOINNGCF_020709535_02680

10. Phosphoserine phosphatase (L-serine), EC 3.1.3.3
   H2O + O-Phospho-L-serine → Phosphate + L-Serine  (cytosol)
   Genes: CLOINNGCF_020709535_02065

11. L-serine deaminase, EC 4.3.1.15, 4.3.1.17, 4.3.1.19
   L-Serine → Ammonium + Pyruvate  (cytosol)
   Genes: CLOINNGCF_020709535_03490 or CLOINNGCF_020709535_10690 or CLOINNGCF_020709535_18075

Genes: CLOINNGCF_020709535_05355, CLOINNGCF_020709535_11725, CLOINNGCF_020709535_09855, CLOINNGCF_020709535_01670, CLOINNGCF_020709535_10455, CLOINNGCF_020709535_02675, CLOINNGCF_020709535_05105, CLOINNGCF_020709535_07535, CLOINNGCF_020709535_15150, CLOINNGCF_020709535_16900, CLOINNGCF_020709535_18420, CLOINNGCF_020709535_12860, CLOINNGCF_020709535_02680, CLOINNGCF_020709535_02065, CLOINNGCF_020709535_03490, CLOINNGCF_020709535_10690, CLOINNGCF_020709535_18075